Glycerolipid metabolism in Clostridium felsineum
Subsystem of 36839.0 (lanl/friendlyNets), a genome-scale metabolic model of Clostridium felsineum. It holds 3 reactions and 5 genes.
The model file names no subsystems; reactions are grouped by the subsystem or pathway that their identifiers have in BiGG, VMH, KEGG or MetaCyc, so a group may be only a fragment of its pathway.

1. ATP:glycerol 3-phosphotransferase, EC 2.7.1.30
   ATP + Glycerol => ADP + H+ + Glycerol-3-phosphate  (cytosol)
   Genes: WP_077851536.1

2. Glycerol:NAD+ oxidoreductase, EC 1.1.1.-, 1.1.1.1, 1.1.1.21
   NAD + Glycerol <=> NADH + H+ + D-Glyceraldehyde  (cytosol)
   Genes: WP_139355783.1 or WP_077851567.1 or WP_077853491.1

3. D-Glyceraldehyde:NAD+ oxidoreductase, EC 1.2.1.3
   H2O + NAD + D-Glyceraldehyde => NADH + 2 H+ + Glycerate  (cytosol)
   Genes: WP_077851190.1